Cardiolipin Biosynthesis CL(i-14:0/a-15:0/a-21:0/i-17:0) (SMP0061239, PW062190)

Organism: Homo sapiens
Category: Disease

Description
Cardiolipin (CL) is an important component of the inner mitochondrial membrane where it constitutes about 20% of the total lipid composition. It is essential for the optimal function of numerous enzymes that are involved in mitochondrial energy metabolism. (Wikipedia) Cardiolipin biosynthesis occurs mainly in the mitochondria, but there also exists an alternative synthesis route for CDP-diacylglycerol that takes place in the endoplasmic reticulum. This second route may supplement this pathway. All membrane-localized enzymes are coloured dark green in the image. First, dihydroxyacetone phosphate (or glycerone phosphate) from glycolysis is used by the cytosolic enzyme glycerol-3-phosphate dehydrogenase [NAD(+)] to synthesize sn-glycerol 3-phosphate. Second, the mitochondrial outer membrane enzyme glycerol-3-phosphate acyltransferase esterifies an acyl-group to the sn-1 position of sn-glycerol 3-phosphate to form 1-acyl-sn-glycerol 3-phosphate (lysophosphatidic acid or LPA). Third, the enzyme 1-acyl-sn-glycerol-3-phosphate acyltransferase converts LPA into phosphatidic acid (PA or 1,2-diacyl-sn-glycerol 3-phosphate) by esterifying an acyl-group to the sn-2 position of the glycerol backbone. PA is then transferred to the inner mitochondrial membrane to continue cardiolipin synthesis. Fourth, magnesium-dependent phosphatidate cytidylyltransferase catalyzes the conversion of PA into CDP-diacylglycerol. Fifth, CDP-diacylglycerol--glycerol-3-phosphate 3-phosphatidyltransferase synthesizes phosphatidylglycerophosphate (PGP). Sixth, phosphatidylglycerophosphatase and protein-tyrosine phosphatase dephosphorylates PGP to form phosphatidylglycerol (PG). Last, cardiolipin synthase catalyzes the synthesis of cardiolipin by transferring a phosphatidyl group from a second CDP-diacylglycerol to PG. It requires a divalent metal cation cofactor. Newly synthesized cardiolipins undergo remodeling, a process carried out by the enzyme tafazzin. A mutated tafazzin gene disrupts this post-synthetic remodeling and causes Barth syndrome (BTHS), an X-linked human disease (PMID: 16973164). BTHS patients seem to lack acyl specificity and consequently, many potential cardiolipin species can exist (PMID: 16226238).

Reactions
1. NADH + Dihydroxyacetone phosphate + Hydrogen Ion => NAD + Glycerol 3-phosphate; catalysed by Glycerol-3-phosphate dehydrogenase [NAD(+)], cytoplasmic (GPD1)
2. Isotetradecanoyl-CoA + Glycerol 3-phosphate => Coenzyme A + LPA(i-14:0/0:0); catalysed by Glycerol-3-phosphate acyltransferase 1, mitochondrial (GPAM)
3. LPA(i-14:0/0:0) + Anteisopentadecanoyl-CoA => Coenzyme A + PA(i-14:0/a-15:0); catalysed by 1-acyl-sn-glycerol-3-phosphate acyltransferase epsilon (AGPAT5)
4. Cytidine triphosphate + PA(i-14:0/a-15:0) => CDP-DG(i-14:0/a-15:0) + Pyrophosphate; catalysed by Phosphatidate cytidylyltransferase 2 (CDS2); EC 2.7.7.41
5. CDP-DG(i-14:0/a-15:0) + Glycerol 3-phosphate => Cytidine monophosphate + PGP(i-14:0/a-15:0); catalysed by CDP-diacylglycerol--glycerol-3-phosphate 3-phosphatidyltransferase, mitochondrial (PGS1); EC 2.7.8.5
6. Water + PGP(i-14:0/a-15:0) => PG(i-14:0/a-15:0) + Phosphate; catalysed by Phosphatidylglycerophosphatase and protein-tyrosine phosphatase 1 (PTPMT1)
7. PG(i-14:0/a-15:0) + CDP-DG(a-21:0/i-17:0) => Cytidine monophosphate + CL(i-14:0/a-15:0/a-21:0/i-17:0); catalysed by Cardiolipin synthase (CRLS1)

Linked pathways
Glycolysis via Dihydroxyacetone phosphate

Proteins
Phosphatidate cytidylyltransferase 2 (CDS2, O95674); Cardiolipin synthase (CRLS1, Q9UJA2); CDP-diacylglycerol--glycerol-3-phosphate 3-phosphatidyltransferase, mitochondrial (PGS1, Q32NB8); Glycerol-3-phosphate acyltransferase 1, mitochondrial (GPAM, Q9HCL2); Glycerol-3-phosphate dehydrogenase [NAD(+)], cytoplasmic (GPD1, P21695); Phosphatidylglycerophosphatase and protein-tyrosine phosphatase 1 (PTPMT1, Q8WUK0); 1-acyl-sn-glycerol-3-phosphate acyltransferase epsilon (AGPAT5, Q9NUQ2)

Metabolites
Anteisopentadecanoyl-CoA; CDP-DG(a-21:0/i-17:0); CDP-DG(i-14:0/a-15:0); CL(i-14:0/a-15:0/a-21:0/i-17:0); Coenzyme A; Cytidine monophosphate; Cytidine triphosphate; Dihydroxyacetone phosphate; Glycerol 3-phosphate; Hydrogen Ion; Isotetradecanoyl-CoA; LPA(i-14:0/0:0); NAD; NADH; PA(i-14:0/a-15:0); PG(i-14:0/a-15:0); PGP(i-14:0/a-15:0); Phosphate; Pyrophosphate; Water

References
PMID 16678169, PMID 21173190, PMID 22409430, PMID 18238778, PMID 16460752, PMID 24549054, PMID 7772607, PMID 14702039, PMID 17974005